# De Novo Triacylglycerol Biosynthesis TG(20:0/18:0/13:0) (SMP0101006, PW102046)

Organism: Mus musculus
Category: Metabolite Pathway / Metabolic
Propagated by homology from SMP0026234

## Description
A triglyceride (TG, triacylglycerol, TAG, or triacylglyceride) is an ester derived from glycerol and three fatty acids. Triglycerides are the main constituents of body fat in humans and other animals, as well as vegetable fat. They are also present in the blood to enable the bidirectional transference of adipose fat and blood glucose from the liver, and are a major component of human skin oils (Wikipedia). De novo biosynthesis of triglycerides is also known as the phosphatidic acid pathway, and it is mainly associated with the liver and adipose tissue. All membrane-localized enzymes are coloured dark green in the image. First, dihydroxyacetone phosphate (or glycerone phosphate) from glycolysis is used by the cytosolic enzyme glycerol-3-phosphate dehydrogenase [NAD(+)] to synthesize sn-glycerol 3-phosphate. Second, the mitochondrial outer membrane enzyme glycerol-3-phosphate acyltransferase esterifies an acyl-group to the sn-1 position of sn-glycerol 3-phosphate to form 1-acyl-sn-glycerol 3-phosphate (lysophosphatidic acid or LPA). The next three steps are localized to the endoplasmic reticulum membrane. The enzyme 1-acyl-sn-glycerol-3-phosphate acyltransferase converts LPA into phosphatidic acid (1,2-diacyl-sn-glycerol 3-phosphate) by esterifying an acyl-group to the sn-2 position of the glycerol backbone. Next, magnesium-dependent phosphatidate phosphatase catalyzes the conversion of phosphatidic acid into diacylglycerol. Last, the enzyme diacylglycerol O-acyltransferase synthesizes triacylglycerol from diacylglycerol and a fatty acyl-CoA.

## Proteins
Diacylglycerol O-acyltransferase 1 (Dgat1, Q9Z2A7); Glycerol-3-phosphate acyltransferase 1, mitochondrial (Gpam, Q61586); Phosphatidate phosphatase LPIN1 (Lpin1, Q91ZP3); 1-acyl-sn-glycerol-3-phosphate acyltransferase beta (Agpat2, Q8K3K7); Glycerol-3-phosphate dehydrogenase [NAD(+)], cytoplasmic (Gpd1, P13707)

## Metabolites
Coenzyme A; DG(20:0/18:0/0:0); Dihydroxyacetone phosphate; Eicosanoyl-CoA; Glycerol 3-phosphate; Hydrogen Ion; LPA(20:0/0:0); NAD; NADH; PA(20:0/18:0); Phosphate; Stearoyl-CoA; TG(20:0/18:0/13:0); Tridecanoyl-CoA; Water

## Reactions and transport
1. NADH + Dihydroxyacetone phosphate + Hydrogen Ion => NAD + Glycerol 3-phosphate; catalyst: Glycerol-3-phosphate dehydrogenase [NAD(+)], cytoplasmic (Gpd1)
2. Eicosanoyl-CoA + Glycerol 3-phosphate => Coenzyme A + LPA(20:0/0:0); catalyst: Glycerol-3-phosphate acyltransferase 1, mitochondrial (Gpam)
3. Transport: LPA(20:0/0:0) [Mitochondrial Outer Membrane] => LPA(20:0/0:0) [Endoplasmic Reticulum Membrane]
4. LPA(20:0/0:0) + Stearoyl-CoA => Coenzyme A + PA(20:0/18:0); catalyst: 1-acyl-sn-glycerol-3-phosphate acyltransferase beta (Agpat2)
5. Water + PA(20:0/18:0) => DG(20:0/18:0/0:0) + Phosphate; catalyst: Phosphatidate phosphatase LPIN1 (Lpin1)
6. DG(20:0/18:0/0:0) + Tridecanoyl-CoA => Coenzyme A + TG(20:0/18:0/13:0); catalyst: Diacylglycerol O-acyltransferase 1 (Dgat1)

## Linked pathways
Glycolysis via Dihydroxyacetone phosphate

## References
PMID 8944226, PMID 3027100, PMID 3755721, PMID 3015943, PMID 11792863, PMID 11138012, PMID 16141072